AGORA2 Enterobacter cloacae subsp cloacae 08XA1: O-glycan degradation
Organism: Enterobacter cloacae subsp cloacae 08XA1
5 reactions and 6 genes.

reaction | equation | compartment | EC | gene rule | PMID
GD1b synthase | CMP-N-acetyl-beta-neuraminate(2-) + ganglioside GM1 <-> CMP + GD1b + H+ | cytosol | - | A965_RS0107590 or WP_017383172.1 | -
GD2 synthase | N-Acetyl-D-galactosaminyl-1,4-beta-N-acetylneuraminyl-2,3-alpha-D- galactosyl-1,4-beta-D-glucosylceramide + CMP-N-acetyl-beta-neuraminate(2-) <-> CMP + GD2 + H+ | cytosol | - | A965_RS0107590 or WP_017383172.1 | -
GQ1 synthase | CMP-N-acetyl-beta-neuraminate(2-) + GT1a <-> CMP + GQ1 + H+ | cytosol | - | A965_RS0107590 or WP_017383172.1 | -
GT1b synthase | CMP-N-acetyl-beta-neuraminate(2-) + N-acetylneuraminosyl-D-galactosyl-N-acetyl-D-galactosaminyl-(N-acetylneuraminosyl)-D-galactosyl-D-glucosylceramide dianion <-> CMP + GT1b + H+ | cytosol | - | WP_017383172.1 or A965_RS0107590 | -
Sialidase, Cytosol (Neu2) | GT1b + H2O -> N-acetylneuraminate + GD1b | cytosol | - | WP_017383376.1 or A965_RS0111910 or WP_017384641.1 or A965_RS0105280 | -

Genes: A965_RS0107590, WP_017383172.1, WP_017383376.1, A965_RS0111910, WP_017384641.1, A965_RS0105280